# Cardiolipin Biosynthesis CL(12:0/15:0/i-15:0/21:0) (SMP0190509)

Organism: Homo sapiens
Category: Metabolite Pathway / Metabolic

## Description
Cardiolipin (CL) is an important component of the inner mitochondrial membrane where it constitutes about 20% of the total lipid composition. It is essential for the optimal function of numerous enzymes that are involved in mitochondrial energy metabolism (Wikipedia). Cardiolipin biosynthesis occurs mainly in the mitochondria, but there also exists an alternative synthesis route for CDP-diacylglycerol that takes place in the endoplasmic reticulum. This second route may supplement this pathway. All membrane-localized enzymes are coloured dark green in the image. First, dihydroxyacetone phosphate (or glycerone phosphate) from glycolysis is used by the cytosolic enzyme glycerol-3-phosphate dehydrogenase [NAD(+)] to synthesize sn-glycerol 3-phosphate. Second, the mitochondrial outer membrane enzyme glycerol-3-phosphate acyltransferase esterifies an acyl-group to the sn-1 position of sn-glycerol 3-phosphate to form 1-acyl-sn-glycerol 3-phosphate (lysophosphatidic acid or LPA). Third, the enzyme 1-acyl-sn-glycerol-3-phosphate acyltransferase converts LPA into phosphatidic acid (PA or 1,2-diacyl-sn-glycerol 3-phosphate) by esterifying an acyl-group to the sn-2 position of the glycerol backbone. PA is then transferred to the inner mitochondrial membrane to continue cardiolipin synthesis. Fourth, magnesium-dependent phosphatidate cytidylyltransferase catalyzes the conversion of PA into CDP-diacylglycerol. Fifth, CDP-diacylglycerol--glycerol-3-phosphate 3-phosphatidyltransferase synthesizes phosphatidylglycerophosphate (PGP). Sixth, phosphatidylglycerophosphatase and protein-tyrosine phosphatase dephosphorylates PGP to form phosphatidylglycerol (PG). Last, cardiolipin synthase catalyzes the synthesis of cardiolipin by transferring a phosphatidyl group from a second CDP-diacylglycerol to PG. It requires a divalent metal cation cofactor.

## Reactions among these elements
1. Dihydroxyacetone phosphate + NADH => Glycerol 3-phosphate + NAD; catalysed by Glycerol-3-phosphate dehydrogenase [NAD(+)], cytoplasmic (GPD1)
2. Lauroyl-CoA + Glycerol 3-phosphate => Coenzyme A + LysoPA(12:0/0:0); catalysed by Glycerol-3-phosphate acyltransferase (GPAM), glycerol-3-phosphate acyltransferase

## Proteins
Glycerol-3-phosphate dehydrogenase [NAD(+)], cytoplasmic (GPD1, P21695); 1-Acyl-sn-glycerol-3-phosphate acyltransferase epsilon (AGPAT5, Q9NUQ2); Phosphatidate cytidylyltransferase 2 (CDS2, O95674); CDP-diacylglycerol--glycerol-3-phosphate 3-phosphatidyltransferase, mitochondrial (PGS1, Q32NB8); Phosphatidylglycerophosphatase and protein-tyrosine phosphatase 1 (PTPMT1, Q8WUK0); Cardiolipin synthase (CRLS1, Q9UJA2); Glycerol-3-phosphate acyltransferase

## Genes in the diagram
GPAM

## Metabolites
CDP-DG(12:0/15:0); Coenzyme A; Cytidine monophosphate; Cytidine triphosphate; Dihydroxyacetone phosphate; Glycerol 3-phosphate; Hydrogen Ion; Lauroyl-CoA; LysoPA(12:0/0:0); NAD; NADH; PA(12:0/15:0); Pentadecanoyl-CoA; PG(16:0/16:0); PGP(12:0/15:0); Phosphate; Pyrophosphate; Water

## References
PMID 16678169, PMID 21173190, PMID 22409430, PMID 16460752, PMID 24549054, PMID 7772607, PMID 14702039, PMID 17974005